# Cardiolipin Biosynthesis CL(14:0/i-14:0/17:0/23:0) (PW204697)

Organism: Homo sapiens
Category: Metabolic

## Summary
Cardiolipin (CL) is an important component of the inner mitochondrial membrane where it constitutes about 20% of the total lipid composition. It is essential for the optimal function of numerous enzymes that are involved in mitochondrial energy metabolism (Wikipedia). Cardiolipin biosynthesis occurs mainly in the mitochondria, but there also exists an alternative synthesis route for CDP-diacylglycerol that takes place in the endoplasmic reticulum. This second route may supplement this pathway. All membrane-localized enzymes are coloured dark green in the image. First, dihydroxyacetone phosphate (or glycerone phosphate) from glycolysis is used by the cytosolic enzyme glycerol-3-phosphate dehydrogenase [NAD(+)] to synthesize sn-glycerol 3-phosphate. Second, the mitochondrial outer membrane enzyme glycerol-3-phosphate acyltransferase esterifies an acyl-group to the sn-1 position of sn-glycerol 3-phosphate to form 1-acyl-sn-glycerol 3-phosphate (lysophosphatidic acid or LPA). Third, the enzyme 1-acyl-sn-glycerol-3-phosphate acyltransferase converts LPA into phosphatidic acid (PA or 1,2-diacyl-sn-glycerol 3-phosphate) by esterifying an acyl-group to the sn-2 position of the glycerol backbone. PA is then transferred to the inner mitochondrial membrane to continue cardiolipin synthesis. Fourth, magnesium-dependent phosphatidate cytidylyltransferase catalyzes the conversion of PA into CDP-diacylglycerol. Fifth, CDP-diacylglycerol--glycerol-3-phosphate 3-phosphatidyltransferase synthesizes phosphatidylglycerophosphate (PGP). Sixth, phosphatidylglycerophosphatase and protein-tyrosine phosphatase dephosphorylates PGP to form phosphatidylglycerol (PG). Last, cardiolipin synthase catalyzes the synthesis of cardiolipin by transferring a phosphatidyl group from a second CDP-diacylglycerol to PG. It requires a divalent metal cation cofactor.

## References
PMID 16678169, PMID 21173190, PMID 22409430, PMID 16460752